A KEGG organism pathway
Organism: Burkholderia sp. PAMC 26561 (Prokaryotes > Bacteria > Betaproteobacteria > Burkholderia)
Genes are placed on KEGG's reference pathway by orthology. The organism may not use every step.

## Reactions
Hydrogen selenide => Selenophosphoric acid. ATP + Hydrogen selenide + H2O <=> AMP + Selenophosphoric acid + Orthophosphate (R03595, EC 2.7.9.3). Catalysed by selenide, water dikinase: AXG89_21110.
Selenate => Adenylyl selenate. ATP + Selenate <=> Diphosphate + Adenylyl selenate (R04929, EC 2.7.7.4). Catalysed by sulfate adenylyltransferase subunit 1: AXG89_09570; sulfate adenylyltransferase subunit 2: AXG89_09565.
L-Selenocystathionine => Selenohomocysteine. L-Selenocystathionine + H2O <=> Selenohomocysteine + Ammonia + Pyruvate (R04941, EC 4.4.1.13). Catalysed by cysteine-S-conjugate beta-lyase: AXG89_14090.
Selenohomocysteine => L-Selenomethionine. Selenohomocysteine + 5-Methyltetrahydropteroyltri-L-glutamate <=> L-Selenomethionine + Tetrahydropteroyltri-L-glutamate (R09365, EC 2.1.1.13, 2.1.1.14). Catalysed by 5-methyltetrahydrofolate--homocysteine methyltransferase: AXG89_06825, AXG89_06830; 5-methyltetrahydropteroyltriglutamate--homocysteine methyltransferase: AXG89_37040.
L-Selenomethionine => Selenomethionyl-tRNA(Met). ATP + L-Selenomethionine + tRNA(Met) <=> AMP + Diphosphate + Selenomethionyl-tRNA(Met) (R04773, EC 6.1.1.10). Catalysed by methionyl-tRNA synthetase: AXG89_09765.
Selenite => Hydrogen selenide. Hydrogen selenide + 3 NADP+ + 3 H2O <=> Selenite + 3 NADPH + 5 H+ (R03596, EC 1.8.1.9). Catalysed by thioredoxin reductase (NADPH): AXG89_09875, AXG89_12095, AXG89_19875.
Methylselenic acid => Methaneselenol. 2 NADPH + 2 H+ + Methylselenic acid <=> 2 NADP+ + 2 H2O + Methaneselenol (R09372, EC 1.8.1.9). Catalysed by thioredoxin reductase (NADPH): AXG89_09875, AXG89_12095, AXG89_19875.

The pathway described above: Selenocompound metabolism - Burkholderia sp. PAMC 26561
KEGG pathway bum00450
Class: Metabolism > Metabolism of other amino acids
